Fatty acid oxidation in Homo sapiens (part 1 of 8)
Subsystem of matlab (sysbiolux/ISB705MetabolicNetworkModeling), a genome-scale metabolic model of Homo sapiens. It holds 961 reactions and 90 genes.

1. Aldehyde Dehydrogenase (Pristanal, NAD)
   Water + Nicotinamide Adenine Dinucleotide + Pristanal -> 2 Proton + Nicotinamide Adenine Dinucleotide - Reduced + Pristanic Acid  (cytosol)
   Genes: ALDH3A2
   Evidence: PMID 11591435, 8528251

2. Fatty-Acid- Coenzyme A Ligase, EC 6.2.1.3
   Adenosine Triphosphate + Coenzyme A + Pristanic Acid -> Adenosine Monophosphate + Diphosphate + Pristanoyl Coenzyme A  (cytosol)
   Genes: SLC27A2
   Evidence: PMID 11591435
   Note: current models suggest COAL activity occurs on outer peroxisomal membrane NJ

3. Carnitine O-Acetyltransferase, Endolasmic Reticulum, EC 2.3.1.7
   Acetyl Coenzyme A + L-Carnitine <-> Coenzyme A + O-Acetylcarnitine  (endoplasmic reticulum)
   Genes: CRAT
   Evidence: PMID 11257506, 3759988

4. Carnitine O-Aceyltransferase, Mitochondrial, EC 2.3.1.7
   Coenzyme A + O-Acetylcarnitine <-> Acetyl Coenzyme A + L-Carnitine  (mitochondrion)
   Genes: CRAT
   Evidence: PMID 3759988

5. Acetyl Coenzyme A Carboxylase, Beta Isoform, EC 6.4.1.2
   Acetyl Coenzyme A + Adenosine Triphosphate + Bicarbonate -> Proton + Adenosine Diphosphate + Orthophosphate + Malonyl Coenzyme A  (mitochondrion)
   Genes: ACACB
   Evidence: PMID 10677481
   Note: TDV (9/14/2004)

6. Malonyl Coenzyme A Decarboxylase, Mitochondrial, EC 4.1.1.9
   Proton + Malonyl Coenzyme A -> Carbon Dioxide + Acetyl Coenzyme A  (mitochondrion)
   Genes: MLYCD
   Evidence: PMID 12123667, 12955715
   Note: TDV (9/14/2004) added "m" to denote compartmentalization - NCD

7. Octanoyl Coenzyme A:Acetyl Coenzyme A C-Acyltransferase, EC 2.3.1.16
   Acetyl Coenzyme A + Octanoyl Coenzyme A (N-C8:0 Coenzyme A) <-> Coenzyme A + 3-Oxodecanoyl Coenzyme A  (mitochondrion)
   Genes: (ACAA2 and HADHB) or (HADHB and ACAA1)
   Evidence: PMID 1121274, 1679347, 3194209, 6378901, 8241273

8. (S)-Hydroxydecanoyl Coenzyme A:NAD+ Oxidoreductase, EC 1.1.1.35
   Nicotinamide Adenine Dinucleotide + (S)-3-Hydroxydecanoyl Coenzyme A <-> Proton + Nicotinamide Adenine Dinucleotide - Reduced + 3-Oxodecanoyl Coenzyme A  (mitochondrion)
   Genes: HADHA and EHHADH and HADH
   Evidence: PMID 10231530, 10329704, 1550553, 1651711, 7150615, 8188243, 8687463, 9553139

9. Decanoyl Coenzyme A:Acetyl Coenzyme A C-Acyltransferase, EC 2.3.1.16
   Acetyl Coenzyme A + Decanoyl Coenzyme A (N-C10:0 Coenzyme A) <-> Coenzyme A + 3-Oxododecanoyl Coenzyme A  (mitochondrion)
   Genes: (ACAA2 and HADHB) or (HADHB and ACAA1)
   Evidence: PMID 1121274, 1679347, 3194209, 6378901, 8241273

10. (S)-3-Hydroxydodecanoyl Coenzyme A:NAD+ Oxidoreductase, EC 1.1.1.35
   Nicotinamide Adenine Dinucleotide + (S)-3-Hydroxydodecanoyl Coenzyme A <-> Proton + Nicotinamide Adenine Dinucleotide - Reduced + 3-Oxododecanoyl Coenzyme A  (mitochondrion)
   Genes: HADHA and EHHADH and HADH
   Evidence: PMID 10231530, 10329704, 1550553, 1651711, 7150615, 8188243, 8687463, 9553139

11. Acetyl Coenzyme A C-Acyltransferase, EC 2.3.1.16
   Coenzyme A + 3-Oxolinoleoyl Coenzyme A <-> Acetyl Coenzyme A + Cis,Cis-Palmito-7,10-Dienoyl Coenzyme A  (mitochondrion)
   Genes: ACAA2 or HADHB or HADHA
   Evidence: PMID 10407780, 7923814, 9568246, 9920399

12. RE1517M, EC 1.3.99.13
   Flavin Adenine Dinucleotide Oxidized + Cis,Cis-Palmito-7,10-Dienoyl Coenzyme A <-> Flavin Adenine Dinucleotide Reduced + Trans,Cis,Cis-2,7,10-Hexadecatrienoyl Coenzyme A  (mitochondrion)
   Genes: ACADL or ACOX1
   Evidence: PMID 10407780, 11356167, 8973539

13. Enoyl Coenzyme A Hydratase, EC 4.2.1.17
   Water + Trans,Cis,Cis-2,7,10-Hexadecatrienoyl Coenzyme A <-> (3S)-3-Hydroxy-Cis,Cis-Palmito-7,10-Dienoyl Coenzyme A  (mitochondrion)
   Genes: ECHS1 or HADHA or EHHADH or HADHB
   Evidence: PMID 10407780, 7775433, 7923814, 9568246, 9920399

14. 3-Hydroxyacyl Coenzyme A Dehydrogenase, EC 1.1.1.35
   Nicotinamide Adenine Dinucleotide + (3S)-3-Hydroxy-Cis,Cis-Palmito-7,10-Dienoyl Coenzyme A <-> Proton + Nicotinamide Adenine Dinucleotide - Reduced + 3-Oxo-Cis,Cis-7,10-Hexadecadienoyl Coenzyme A  (mitochondrion)
   Genes: HSD17B4 or EHHADH or HADH or HSD17B10
   Evidence: PMID 10407780, 7775433

15. Acetyl Coenzyme A C-Acyltransferase, EC 2.3.1.16
   Coenzyme A + 3-Oxo-Cis,Cis-7,10-Hexadecadienoyl Coenzyme A <-> Acetyl Coenzyme A + Cis,Cis-Myristo-5,8-Dienoyl Coenzyme A  (mitochondrion)
   Genes: ACAA2 or HADHB or HADHA
   Evidence: PMID 10407780, 7775433, 7923814, 9568246, 9920399

16. RE1518M, EC 1.3.99.13
   Flavin Adenine Dinucleotide Oxidized + Cis,Cis-Myristo-5,8-Dienoyl Coenzyme A <-> Flavin Adenine Dinucleotide Reduced + Trans-2-Cis,Cis-5,8-Tetradecatrienoyl Coenzyme A  (mitochondrion)
   Genes: ACADL or ACOX1
   Evidence: PMID 10407780, 11356167, 8973539

17. Enoyl Coenzyme A Hydratase, EC 4.2.1.17
   Water + Trans-2-Cis,Cis-5,8-Tetradecatrienoyl Coenzyme A <-> 3(S)-Hydroxy-5Z,8Z-Tetradecadienoyl Coenzyme A  (mitochondrion)
   Genes: ECHS1 or HADHA or EHHADH or HADHB
   Evidence: PMID 10407780, 7923814, 9568246, 9920399

18. 3-Hydroxyacyl Coenzyme A Dehydrogenase, EC 1.1.1.35
   Nicotinamide Adenine Dinucleotide + 3(S)-Hydroxy-5Z,8Z-Tetradecadienoyl Coenzyme A <-> Proton + Nicotinamide Adenine Dinucleotide - Reduced + 3-Oxo-Cis,Cis-5,8-Tetradecadienoyl Coenzyme A  (mitochondrion)
   Genes: HSD17B4 or EHHADH or HADH or HSD17B10
   Evidence: PMID 11451959

19. Acetyl Coenzyme A C-Acyltransferase, EC 2.3.1.16
   Coenzyme A + 3-Oxo-Cis,Cis-5,8-Tetradecadienoyl Coenzyme A <-> Acetyl Coenzyme A + Cis,Cis-3,6-Dodecadienoyl Coenzyme A  (mitochondrion)
   Genes: ACAA2 or HADHB or HADHA
   Evidence: PMID 10407780, 7923814, 9568246, 9920399

20. Dodecenoyl Coenzyme A Isomerase, EC 5.3.3.8
   Cis,Cis-3,6-Dodecadienoyl Coenzyme A <-> Trans,Cis-Lauro-2,6-Dienoyl Coenzyme A  (mitochondrion)
   Genes: ECI1 or ECI2 or EHHADH
   Evidence: PMID 10407780

21. Enoyl Coenzyme A Hydratase, EC 4.2.1.17
   Water + Trans,Cis-Lauro-2,6-Dienoyl Coenzyme A <-> (3S)-3-Hydroxydodec-Cis-6-Enoyl Coenzyme A  (mitochondrion)
   Genes: ECHS1 or HADHA or EHHADH or HADHB
   Evidence: PMID 10407780, 7923814, 9568246, 9920399

22. 3-Hydroxyacyl Coenzyme A Dehydrogenase, EC 1.1.1.35
   Nicotinamide Adenine Dinucleotide + (3S)-3-Hydroxydodec-Cis-6-Enoyl Coenzyme A <-> Proton + Nicotinamide Adenine Dinucleotide - Reduced + 3-Oxolaur-6-Cis-Enoyl Coenzyme A  (mitochondrion)
   Genes: HSD17B4 or EHHADH or HADH or HSD17B10
   Evidence: PMID 11451959

23. Acetyl Coenzyme A C-Acyltransferase, EC 2.3.1.16
   Coenzyme A + 3-Oxolaur-6-Cis-Enoyl Coenzyme A <-> Acetyl Coenzyme A + 4-Decenoyl Coenzyme A  (mitochondrion)
   Genes: ACAA2 or HADHB or HADHA
   Evidence: PMID 10407780, 7923814, 9568246, 9920399

24. Acetyl Coenzyme A C-Acyltransferase, EC 2.3.1.16
   Coenzyme A + 3-Oxo-Cis-8-Tetradecenoyl Coenzyme A <-> Acetyl Coenzyme A + Cis-6-Dodecenoyl Coenzyme A  (mitochondrion)
   Genes: ACAA2 or HADHB or HADHA
   Evidence: PMID 10407780, 7775433

25. Acyl Coenzyme A Oxidase, EC 1.3.3.6
   Oxygen + Cis-6-Dodecenoyl Coenzyme A -> Hydrogen Peroxide + Trans,Cis-Lauro-2,6-Dienoyl Coenzyme A  (mitochondrion)
   Genes: ACOX1
   Evidence: PMID 11356164, 7775433

26. Acetyl Coenzyme A C-Acyltransferase, EC 2.3.1.16
   Coenzyme A + 3-Oxo-4(R),8-Dimethyl-Nonanoyl Coenzyme A <-> Acetyl Coenzyme A + 2(R),6-Dimethyl-Heptanoyl Coenzyme A  (mitochondrion)
   Genes: ACAA2 or HADHB or HADHA
   Evidence: PMID 10407780, 9469587, 9819701

27. Alpha-Methylacyl Coenzyme A Racemase, EC 5.1.99.4
   2(S),6-Dimethyl-Heptanoyl Coenzyme A <-> 2(R),6-Dimethyl-Heptanoyl Coenzyme A  (mitochondrion)
   Genes: AMACR
   Evidence: PMID 10407780, 9469587, 9819701

28. Acetyl Coenzyme A C-Acyltransferase, EC 2.3.1.16
   Coenzyme A + 3-Oxo-4-Methyl-Pentanoyl Coenzyme A <-> Acetyl Coenzyme A + Isobutyryl Coenzyme A  (mitochondrion)
   Genes: ACAA2 or HADHB or HADHA
   Evidence: PMID 10407780, 9469587, 9819701

29. Acyl Coenzyme A Oxidase, EC 1.3.3.6
   Oxygen + 4-Decenoyl Coenzyme A -> Hydrogen Peroxide + 2,4-Decadienoyl Coenzyme A  (mitochondrion)
   Genes: ACOX1
   Evidence: PMID 11356164, 7775433

30. Reduction (C10:2->C10:1), Mitochondrial
   Proton + Nicotinamide Adenine Dinucleotide Phosphate - Reduced + 2,4-Decadienoyl Coenzyme A -> Nicotinamide Adenine Dinucleotide Phosphate + 3-Decenoyl Coenzyme A  (mitochondrion)
   Genes: DECR1
   Evidence: PMID 7818482
   Note: 2,4-dienoyl coA reductase catalyzes this reaction in mitochondria.

31. Dodecenoyl Coenzyme A Isomerase, EC 5.3.3.8
   Trans-Dec-2-Enoyl Coenzyme A <-> 3-Decenoyl Coenzyme A  (mitochondrion)
   Genes: ECI1 or ECI2 or EHHADH
   Evidence: PMID 11356164, 7775433

32. 2, 4-Dienoyl Coenzyme A Reductase (NADPH), EC 1.3.1.34
   Proton + Nicotinamide Adenine Dinucleotide - Reduced + 2,4-Decadienoyl Coenzyme A -> Nicotinamide Adenine Dinucleotide + 3-Decenoyl Coenzyme A  (mitochondrion)
   Genes: DECR1 or DECR2
   Evidence: PMID 7775433, 11356164

33. Fatty Acid Beta Oxidation (C10:1->C10:2), Mitochondrial
   Flavin Adenine Dinucleotide Oxidized + 4-Decenoyl Coenzyme A -> Flavin Adenine Dinucleotide Reduced + 2,4-Decadienoyl Coenzyme A  (mitochondrion)
   Genes: ACOX1 or ACADM
   Evidence: PMID 15337167
   Note: acyl coA dehydrogenase enzyme catalyzes this reaction in  mitochondria.first step of beta oxidation

34. Dodecenoyl Coenzyme A Isomerase, EC 5.3.3.8
   Trans-2-Cis,Cis-5,8-Tetradecatrienoyl Coenzyme A <-> (3E,5Z,8Z)-Tetradecatrienoyl Coenzyme A  (mitochondrion)
   Genes: ECI1 or ECI2 or EHHADH
   Evidence: PMID 10407780, 7775433

35. RE3000M, EC 2.3.1.16
   (3E,5Z,8Z)-Tetradecatrienoyl Coenzyme A <-> Trans-2-Cis,Cis-4,8-Tetradecatrienoyl Coenzyme A  (mitochondrion)
   Genes: ECH1
   Evidence: PMID 10407780, 7775433

36. 2,4-Dienoyl Coenzyme A Reductase (NADPH), EC 1.3.1.34
   Proton + Nicotinamide Adenine Dinucleotide Phosphate - Reduced + Trans-2-Cis,Cis-4,8-Tetradecatrienoyl Coenzyme A <-> Nicotinamide Adenine Dinucleotide Phosphate + Trans-3-Cis-8-Tetradecadienoyl Coenzyme A  (mitochondrion)
   Genes: DECR1
   Evidence: PMID 10407780, 7775433

37. Dodecenoyl Coenzyme A Isomerase, EC 5.3.3.8
   Trans-2-Cis-8-Tetradecadienoyl Coenzyme A <-> Trans-3-Cis-8-Tetradecadienoyl Coenzyme A  (mitochondrion)
   Genes: ECI1 or ECI2 or EHHADH
   Evidence: PMID 10407780, 7775433

38. Acyl Coenzyme A Oxidase, EC 1.3.3.6
   Oxygen + Cis,Cis-Myristo-5,8-Dienoyl Coenzyme A -> Hydrogen Peroxide + Trans-2-Cis,Cis-5,8-Tetradecatrienoyl Coenzyme A  (mitochondrion)
   Genes: ACOX1
   Evidence: PMID 10407780, 7775433

39. Dodecenoyl Coenzyme A Isomerase, EC 5.3.3.8
   3Z,7Z,10Z-Hexadecatrienoyl Coenzyme A <-> Trans,Cis,Cis-2,7,10-Hexadecatrienoyl Coenzyme A  (mitochondrion)
   Genes: ECI1 or ECI2 or EHHADH
   Evidence: PMID 10407780, 7775433

40. Palmitoyl Coenzyme A:L-Carnitine O-Palmitoyltransferase, EC 2.3.1.21
   Proton + Malonyl Coenzyme A + L-Carnitine <-> Coenzyme A + Malonyl-Carnitin  (mitochondrion)
   Genes: CPT1A and CPT2
   Evidence: PMID 1735445, 1988962, 2355017, 6361812, 7892212

41. Carnitine Transferase, EC 2.3.1.21
   Coenzyme A + Ocosatetraenoylcarnitine <-> Adrenoyl Coenzyme A + L-Carnitine  (mitochondrion)
   Genes: CPT2

42. Beta Oxidation of Long Chain Fatty Acid, EC 4.2.1.74
   Water + Nicotinamide Adenine Dinucleotide + Coenzyme A + Flavin Adenine Dinucleotide Oxidized + Adrenoyl Coenzyme A -> Proton + Nicotinamide Adenine Dinucleotide - Reduced + Acetyl Coenzyme A + Flavin Adenine Dinucleotide Reduced + Arachidonoyl Coenzyme A  (mitochondrion)
   Genes: ACADM or ACADS
   Note: _1 round beta ox peroxisomal (very long chain FA) c22:4,n-6 -> c20:4, n-6 - final '6' in abbreviation indicates omega6 FA 4 step FAO lumped for 2 rounds  also includes EC 1.1.1.35, 1.1.1.211, 1.3.3.6, 4.2.1.17, 4.2.1.74 NJ

43. Arachidonic Acid Transport into the Mitochondria, EC 2.3.1.21
   Coenzyme A + C20:4 Carnitine <-> L-Carnitine + Arachidonoyl Coenzyme A  (mitochondrion)
   Genes: CPT2
   Evidence: PMID 1528846, 1988962
   Note: TDV C20:4 transport

44. Beta Oxidation of Long Chain Fatty Acid, EC 1.3.99.3
   9 Water + 9 Nicotinamide Adenine Dinucleotide + 9 Coenzyme A + 5 Flavin Adenine Dinucleotide Oxidized + Arachidonoyl Coenzyme A -> 9 Proton + 9 Nicotinamide Adenine Dinucleotide - Reduced + 10 Acetyl Coenzyme A + 5 Flavin Adenine Dinucleotide Reduced  (mitochondrion)
   Genes: ACADS or ACADS or ACADM or ACADM
   Evidence: PMID 2565344, 3035565
   Note: TV Other enzymes: 1.3.3.6, 4.2.1.74, 4.2.1.17, 1.1.1.35, 1.1.1.211

45. Acyl Coenzyme A Oxidase, EC 1.3.3.6
   Oxygen + Arachidonoyl Coenzyme A -> Hydrogen Peroxide + 2-Trans-Cis,Cis,Cis,Cis-4,8,11,14-Eicosapentaenoyl Coenzyme A  (mitochondrion)
   Genes: ACOX1
   Evidence: PMID 10407780, 7775433

46. Carnitine Transferase, EC 1.1.1.21
   Coenzyme A + Eicosanoylcarnitine <-> L-Carnitine + Arachidoyl Coenzyme A  (mitochondrion)
   Genes: CPT2

47. Beta Oxidation of Long Chain Fatty Acid, EC 4.2.1.74
   Water + Nicotinamide Adenine Dinucleotide + Coenzyme A + Flavin Adenine Dinucleotide Oxidized + Arachidoyl Coenzyme A -> Proton + Nicotinamide Adenine Dinucleotide - Reduced + Acetyl Coenzyme A + Flavin Adenine Dinucleotide Reduced + Stearoyl Coenzyme A (N-C18:0 Coenzyme A)  (mitochondrion)
   Genes: ACADS or ACADM
   Note: c20:0 -> c18:0 4 step FAO lumped also includes EC 1.1.1.35, 1.1.1.211, 1.3.3.6, 4.2.1.17, 4.2.1.74 NJ

48. Carnitine O-Stearoyl Transferase, EC 2.3.1.21
   Coenzyme A + O-Octadecanoyl-R-Carnitine <-> L-Carnitine + Stearoyl Coenzyme A (N-C18:0 Coenzyme A)  (mitochondrion)
   Genes: CPT2
   Evidence: PMID 1528846, 1988962

49. C160 Transport into the Mitochondria, EC 2.3.1.21
   Coenzyme A + L-Palmitoylcarnitine <-> L-Carnitine + Palmitoyl Coenzyme A (N-C16:0 Coenzyme A)  (mitochondrion)
   Genes: CPT2 or CPT1A
   Evidence: PMID 1528846, 1988962

50. Transport of Hexadecenoyl Coenzyme A into Mitochondrial Matrix, EC 2.3.1.21
   Coenzyme A + Palmitoleoyl-Carnitine <-> L-Carnitine + Palmitoleyl Coenzyme A  (mitochondrion)
   Genes: CPT2

51. C161 Transport into the Mitochondria, EC 2.3.1.21
   Coenzyme A + Trans-Hexadec-2-Enoyl Carnitine <-> L-Carnitine + Trans-Hexadec-2-Enoyl Coenzyme A  (mitochondrion)
   Genes: CPT2

52. Transport of Octadecenoyl Coenzyme A into Mitochondrial Matrix, EC 2.3.1.21
   Coenzyme A + L-Oleoylcarnitine <-> L-Carnitine + Octadecenoyl Coenzyme A (N-C18:1 Coenzyme A)  (mitochondrion)
   Genes: CPT2
   Evidence: PMID 1528846, 1988962

53. C226 Transport into the Mitochondria
   Coenzyme A + Docosahexaenoylcarnitine <-> L-Carnitine + Cervonyl Coenzyme A  (mitochondrion)
   Genes: CPT2
   Evidence: PMID 11274214, 1528846, 1988962

54. Beta Oxidation of Long Chain Fatty Acid, EC 1.3.99.3
   10 Water + 10 Nicotinamide Adenine Dinucleotide + 10 Coenzyme A + 4 Flavin Adenine Dinucleotide Oxidized + Cervonyl Coenzyme A -> 10 Proton + 10 Nicotinamide Adenine Dinucleotide - Reduced + 11 Acetyl Coenzyme A + 4 Flavin Adenine Dinucleotide Reduced  (mitochondrion)
   Genes: ACADS or ACADM
   Evidence: PMID 2565344, 3035565
   Note: TV Other enzymes: 1.3.3.6, 4.2.1.74, 4.2.1.17, 1.1.1.35, 1.1.1.211

55. Beta Oxidation of Long Chain Fatty Acid, EC 4.2.1.74
   Water + Nicotinamide Adenine Dinucleotide + Coenzyme A + Cervonyl Coenzyme A -> Proton + Nicotinamide Adenine Dinucleotide - Reduced + Acetyl Coenzyme A + Eicosa-5,8,11,14,17-All-Cis-Pentaenoyl Coenzyme A  (mitochondrion)
   Genes: ACADS or ACADM
   Evidence: PMID 2565344, 3035565
   Note: _1 round of beta-oxidation, loses degree of desat, so no fad peroxisomal (very long chain FA) c22:6,n-3 -> c20:5, n-3 4 step FAO lumped also includes EC 1.1.1.35, 1.1.1.211, 1.3.3.6, 4.2.1.17, 4.2.1.74 NJ

56. Beta Oxidation of Fatty Acid, EC 4.2.1.74
   Water + Nicotinamide Adenine Dinucleotide + Coenzyme A + Eicosa-5,8,11,14,17-All-Cis-Pentaenoyl Coenzyme A -> Proton + Nicotinamide Adenine Dinucleotide - Reduced + Acetyl Coenzyme A + Stearidonoyl Coenzyme A  (mitochondrion)
   Genes: ACADM or ACADS
   Note: _1 round beta ox, 1 degree loss of sat -> no fad oxidation peroxisomal (very long chain FA) c20:5,n-3 -> c18:4, n-3 - final '3' in abbreviation indicates omega3 FA 4 step FAO lumped for 2 rounds  also includes EC 1.1.1.35, 1.1.1.211, 1.3.3.6, 4.2.1.17, 4.2.1.74 NJ

57. Beta Oxidation of Fatty Acid, EC 4.2.1.74
   5 Water + 5 Nicotinamide Adenine Dinucleotide + 5 Coenzyme A + Flavin Adenine Dinucleotide Oxidized + Stearidonoyl Coenzyme A -> 5 Proton + 5 Nicotinamide Adenine Dinucleotide - Reduced + 5 Acetyl Coenzyme A + Flavin Adenine Dinucleotide Reduced + Octanoyl Coenzyme A (N-C8:0 Coenzyme A)  (mitochondrion)
   Genes: ACADM or ACADS
   Note: _5 rounds of beta ox, 4 degrees loss of saturation -> only 1 fad oxidized to fadh2 peroxisomal (very long chain FA) c18:4,n-6 -> c8:0, 4 step FAO lumped for 2 rounds  also includes EC 1.1.1.35, 1.1.1.211, 1.3.3.6, 4.2.1.17, 4.2.1.74 NJ

58. Beta Oxidation of Med/Long Chain Fatty Acid, EC 1.3.99.3
   3 Water + 3 Nicotinamide Adenine Dinucleotide + 3 Coenzyme A + 3 Flavin Adenine Dinucleotide Oxidized + Octanoyl Coenzyme A (N-C8:0 Coenzyme A) -> 3 Proton + 3 Nicotinamide Adenine Dinucleotide - Reduced + 4 Acetyl Coenzyme A + 3 Flavin Adenine Dinucleotide Reduced  (mitochondrion)
   Genes: ACADS or ACADM
   Evidence: PMID 2565344, 3035565
   Note: TDV (9/7/2004) Other enzymes: 1.3.3.6, 4.2.1.74, 4.2.1.17, 1.1.1.35, 1.1.1.211

59. Trans-Oct-2-Enoyl Coenzyme A Reductase, EC 1.3.1.38
   Nicotinamide Adenine Dinucleotide Phosphate + Octanoyl Coenzyme A (N-C8:0 Coenzyme A) <-> Proton + Nicotinamide Adenine Dinucleotide Phosphate - Reduced + (2E)-Octenoyl Coenzyme A  (mitochondrion)
   Genes: PECR or MECR
   Evidence: PMID 12654921

60. (S)-Hydroxyoctanoyl Coenzyme A Hydro-Lyase, EC 4.2.1.17
   Water + (2E)-Octenoyl Coenzyme A -> 3S-Hydroxy-Octanoyl Coenzyme A  (mitochondrion)
   Genes: HADHA and EHHADH and ECHS1
   Evidence: PMID 8012501, 8188243

61. (S)-Hydroxyoctanoyl Coenzyme A:NAD+ Oxidoreductase, EC 1.1.1.211
   Nicotinamide Adenine Dinucleotide + 3S-Hydroxy-Octanoyl Coenzyme A -> Proton + Nicotinamide Adenine Dinucleotide - Reduced + 3-Oxo-Octanoyl Coenzyme A  (mitochondrion)
   Genes: HADHA and EHHADH and HADH
   Evidence: PMID 10231530, 10329704, 1550553, 1651711, 7150615, 8188243, 8687463, 9553139

62. Hexanoyl Coenzyme A:Acetyl Coenzyme A C-Acyltransferase, EC 2.3.1.16
   Coenzyme A + 3-Oxo-Octanoyl Coenzyme A -> Acetyl Coenzyme A + Hexanoyl Coenzyme A (N-C6:0Coenzyme A)  (mitochondrion)
   Genes: (ACAA2 and HADHB) or (HADHB and ACAA1)
   Evidence: PMID 1121274, 1679347, 3194209, 6378901, 8241273

63. Trans-Hex-2-Enoyl Coenzyme A Reductase, EC 1.3.1.38
   Proton + Nicotinamide Adenine Dinucleotide Phosphate - Reduced + Trans-Hex-2-Enoyl Coenzyme A <-> Nicotinamide Adenine Dinucleotide Phosphate + Hexanoyl Coenzyme A (N-C6:0Coenzyme A)  (mitochondrion)
   Genes: PECR or MECR
   Evidence: PMID 12654921

64. Acyl-CoA Oxidase, EC 1.3.3.6
   Ubiquinone-10 + Hexanoyl Coenzyme A (N-C6:0Coenzyme A) -> Ubiquinol-10 + Trans-Hex-2-Enoyl Coenzyme A  (mitochondrion)
   Genes: ACOX3 or ACOX1
   Evidence: PMID 17603022, 1774065, 3597357, 6240978, 7876265

65. (S)-Hydroxyhexanoyl Coenzyme A Hydro-Lyase, EC 4.2.1.17
   Water + Trans-Hex-2-Enoyl Coenzyme A -> 3S-Hydroxy-Hexanoyl Coenzyme A  (mitochondrion)
   Genes: HADHA and EHHADH and ECHS1
   Evidence: PMID 8012501, 8188243

66. (S)-Hydroxyhexanoyl Coenzyme A:NAD+ Oxidoreductase, EC 1.1.1.35
   Nicotinamide Adenine Dinucleotide + 3S-Hydroxy-Hexanoyl Coenzyme A -> Proton + Nicotinamide Adenine Dinucleotide - Reduced + 3-Oxo-Hexanoyl Coenzyme A  (mitochondrion)
   Genes: HADHA and EHHADH and HADH
   Evidence: PMID 10231530, 10329704, 1550553, 1651711, 7150615, 8188243, 8687463, 9553139

67. Acetyl Coenzyme A:Acetyl Coenzyme A C-Acetyltransferase, EC 2.3.1.16
   Coenzyme A + 3-Oxo-Hexanoyl Coenzyme A -> Acetyl Coenzyme A + Butanoyl Coenzyme A  (mitochondrion)
   Genes: (ACAA2 and HADHB) or (HADHB and ACAA1)
   Evidence: PMID 10806397, 1121274, 1679347, 1735445, 1979337, 2048733, 3194209, 6378901, 8241273

68. Facilitated Diffusion
   Butanoyl Coenzyme A [mitochondrion] + L-Carnitine [cytosol] <-> L-Carnitine [mitochondrion] + Butanoyl Coenzyme A [cytosol]
   Evidence: PMID 14598172, 6361812, 8132483

69. Production of Butyrylcarnitine
   L-Carnitine + Butanoyl Coenzyme A <-> Coenzyme A + Butyryl Carnitine  (cytosol)
   Genes: CPT1A or CPT1B or CPT1C
   Evidence: PMID 20591710, 18175080

70. Transport of Butyryl Carnitine into the Extra Cellular Space
   Butyryl Carnitine [cytosol] -> Butyryl Carnitine [extracellular space]
   Note: elevated in SCAD, multiple coA dehydrogenase deficiency, GA-2, ethyl malonic encephalopathy, isobutyryl coa dehydrogenase deficiency, beta keto thiolase deficiency and formimino glutamic aciduria.

71. Formation of Ethylmalonyl Coa
   Carbon Dioxide + Butanoyl Coenzyme A -> Proton + Ethylmalonyl Coenzyme A  (cytosol)
   Evidence: PMID 500826, 8283379, 22133302, 8725270
   Note: Ethylmalonic acid, adipic acid, and hexanoylglycine are metabolically interrelated and must be considered as one group distinct from the other metabolites for the following reasons. Therefore, the carboxylation of butyryl-CoA is actually the only major mechanism for ethylmalonate synthesis.

72. Formation of Ethylmalonic Acid
   Water + Ethylmalonyl Coenzyme A -> Proton + Coenzyme A + Ethylmalonic Acid  (cytosol)
   Evidence: PMID 500826, 8283379, 22133302, 8725270
   Note: Ethylmalonic acid, adipic acid, and hexanoylglycine are metabolically interrelated and must be considered as one group distinct from the other metabolites for the following reasons. Therefore, the carboxylation of butyryl-CoA is actually the only major mechanism for ethylmalonate synthesis.

73. Formation of Methyl-Succinyl Coa, EC 1.1.1.27
   Ethylmalonyl Coenzyme A -> Methyl-Succinyl Coenzyme A  (cytosol)
   Evidence: PMID 8799296, 2094705
   Note: Three new metabolites of medium-chain fatty acid oxidation, 3-, 6- and 7-hydroxyoctanoyl beta-D-glucuronide, were identified in the urine of six infants who were fed a diet enriched in medium-chain triglycerides (MCT). Glucuronides were extracted from the urine by organic solvent extraction with ethyl acetate and by solid-phase extraction on Sep-Pak C18 cartridges. The compounds of interest were also purified from the organic solvent extract by preparative one-dimensional thin-layer chromatography. Cleavage of the glucuronides was achieved by either alkaline hydrolysis or enzymatic hydrolysis 

74. Formation of Methyl-Succinate
   Water + Methyl-Succinyl Coenzyme A -> Proton + Coenzyme A + Methyl-Succinate  (cytosol)
   Evidence: PMID 8799296, 2094705
   Note: Three new metabolites of medium-chain fatty acid oxidation, 3-, 6- and 7-hydroxyoctanoyl beta-D-glucuronide, were identified in the urine of six infants who were fed a diet enriched in medium-chain triglycerides (MCT). Glucuronides were extracted from the urine by organic solvent extraction with ethyl acetate and by solid-phase extraction on Sep-Pak C18 cartridges. The compounds of interest were also purified from the organic solvent extract by preparative one-dimensional thin-layer chromatography. Cleavage of the glucuronides was achieved by either alkaline hydrolysis or enzymatic hydrolysis 

75. Carnitine Transferase
   Coenzyme A + 7Z,10Z,13Z,16Z,19Z-Docosapentaenoylcarnitine <-> L-Carnitine + Docosa-7,10,13,16,19-All-Cis-Pentaenoyl Coenzyme A  (mitochondrion)
   Genes: CPT2

76. Enoyl Coenzyme A Hydratase, EC 4.2.1.17, 1.1.1.35, 1.1.1.211, 1.3.8.7, 1.3.8.8, 1.3.8.9, 2.3.1.16
   10 Water + 10 Nicotinamide Adenine Dinucleotide + 10 Coenzyme A + 5 Flavin Adenine Dinucleotide Oxidized + Docosa-7,10,13,16,19-All-Cis-Pentaenoyl Coenzyme A -> 10 Proton + 10 Nicotinamide Adenine Dinucleotide - Reduced + 11 Acetyl Coenzyme A + 5 Flavin Adenine Dinucleotide Reduced  (mitochondrion)
   Genes: ACAA1 or HSD17B10 or ACADVL or HADHA or ACADL or ACADM or ECHS1 or HADHB or HADH or ACAA2 or ACAD9

77. Carnitine O-Aceyltransferase, Mitochondrial, EC 2.3.1.7
   Coenzyme A + O-Propanoylcarnitine <-> Propanoyl Coenzyme A + L-Carnitine  (mitochondrion)
   Genes: CRAT
   Evidence: PMID 11257506, 3759988

78. Carnitine Transferase, EC 2.7.1.74
   Coenzyme A + 4Z,7Z,10Z,13Z,16Z-Docosapentaenoylcarnitine <-> L-Carnitine + (4Z,7Z,10Z,13Z,16Z)-Docosapentaenoyl Coenzyme A  (mitochondrion)
   Genes: CPT2

79. Carnitine Transferase
   Coenzyme A + 8Z,11Z,14Z-Eicosatrienoylcarnitine <-> L-Carnitine + Dihomo-Gamma-Linolenyl Coenzyme A  (mitochondrion)
   Genes: CPT2

80. 2, 6 Dimethylheptanoly Coenzyme A Carnitine Transferase
   Coenzyme A + 2,6 Dimethylheptanoyl Carnitine <-> L-Carnitine + 2,6 Dimethylheptanoyl Coenzyme A  (mitochondrion)
   Evidence: PMID 9819701
   Note: made reversible since Keq ~ 0.6. dmhptcoa is  a special case because its biochemical fate has not be elucidated. NJ

81. Dmnoncrncpt2
   Coenzyme A + 4,8-Dimethylnonanoyl Carnitine <-> L-Carnitine + 4,8 Dimethylnonanoyl Coenzyme A  (mitochondrion)
   Evidence: PMID 9299016, 9819701

82. Carnitine Transferase, EC 4.2.1.17
   Coenzyme A + 8Z,11Z,14Z,17Z-Eicosatetraenoylcarnitine <-> L-Carnitine + (8Z,11Z,14Z,17Z)-Eicosatetraenoyl Coenzyme A  (mitochondrion)
   Genes: CPT2

83. Carnitine Transferase, EC 2.6.1.1
   Coenzyme A + Elaidic carnitine <-> L-Carnitine + (2E)-Octadecenoyl Coenzyme A  (mitochondrion)
   Genes: CPT2

84. Carnitine Fatty-Acyl Transferase, EC 4.3.1.8
   Coenzyme A + Heptadecanoylcarnitine <-> L-Carnitine + Heptadecanoyl Coenzyme A  (mitochondrion)
   Genes: CPT2
   Evidence: PMID 11274214, 1528846, 1988962

85. Carnitine Transferase
   Coenzyme A + 6Z,9Z-Octadecadienoylcarnitine <-> L-Carnitine + (6Z,9Z)-Octadecadienoyl Coenzyme A  (mitochondrion)
   Genes: CPT2

86. Carnitine Transferase
   Coenzyme A + Linoleyl Carnitine <-> L-Carnitine + Linoleic Coenzyme A  (mitochondrion)
   Genes: CPT2

87. Carnitine Transferase
   Coenzyme A + Alpha-Linolenyl Carnitine <-> L-Carnitine + Alpha-Linolenoyl Coenzyme A  (mitochondrion)
   Genes: CPT2

88. Carnitine Transferase, EC 2.3.1.21
   Coenzyme A + Gamma-Linolenoylcarnitine <-> L-Carnitine + Gamma-Linolenoyl Coenzyme A  (mitochondrion)
   Genes: CPT2

89. Pentadecanoate Transport into the Mitochondria
   Coenzyme A + Pentadecanoylcarnitine <-> L-Carnitine + Pentadecanoyl Coenzyme A  (mitochondrion)
   Genes: CPT2
   Evidence: PMID 11274214, 1528846, 1988962

90. R Group Transport into the Mitochondria, EC 5.1.3.1
   Coenzyme A + R Total 3 Carnitine <-> L-Carnitine + R Total 3 Coenzyme A  (mitochondrion)
   Genes: CPT2
   Evidence: PMID 11274214, 1528846, 1988962

91. Carnitine Transferase, EC 2.4.99.7
   Coenzyme A + 6Z,9Z,12Z,15Z-Octadecatetraenoylcarnitine <-> L-Carnitine + Stearidonoyl Coenzyme A  (mitochondrion)
   Genes: CPT2

92. Carnitine Transferase
   Coenzyme A + 9Z,12Z,15Z,18Z,21Z-Tetracosapentaenoylcarnitine <-> L-Carnitine + (9Z,12Z,15Z,18Z,21Z)-Tetracosapentaenoyl Coenzyme A  (mitochondrion)
   Genes: CPT2

93. Carnitine Transferase
   Coenzyme A + 6Z,9Z,12Z,15Z,18Z-Tetracosapentaenoylcarnitine <-> L-Carnitine + Tetracosa-6,9,12,15,18-All-Cis-Pentaenoyl Coenzyme A  (mitochondrion)
   Genes: CPT2

94. Carnitine Transferase, EC 3.6.1.15
   Coenzyme A + 9Z,12Z,15Z,18Z-Tetracosatetraenoylcarnitine <-> L-Carnitine + (9Z,12Z,15Z,18Z)-Tetracosatetraenoyl Coenzyme A  (mitochondrion)
   Genes: CPT2

95. Carnitine Transferase
   Coenzyme A + 5Z,8Z,11Z,14Z,17Z-Eicosapentaenoylcarnitine <-> L-Carnitine + Eicosa-5,8,11,14,17-All-Cis-Pentaenoyl Coenzyme A  (mitochondrion)
   Genes: CPT2

96. Carnitine Transferase
   Coenzyme A + Tetradecenoylcarnitine(5) <-> L-Carnitine + Myristoyl Coenzyme A  (mitochondrion)
   Genes: CPT2

97. Octanoyl Coenzyme A:L-Carnitine O-Octanoyltransferase, EC 2.3.1.137
   Coenzyme A + Octanoyl Carnitine <-> L-Carnitine + Octanoyl Coenzyme A (N-C8:0 Coenzyme A)  (mitochondrion)
   Genes: CROT
   Evidence: PMID 1735445, 1988962, 2355017, 6361812, 7892212

98. Active Transport
   Propanoyl Coenzyme A [cytosol] + L-Carnitine [mitochondrion] <-> Propanoyl Coenzyme A [mitochondrion] + L-Carnitine [cytosol]
   Evidence: PMID 12133002, 4475632, 5810070

99. Carnitine O-Palmitoyltransferase, EC 2.3.1.21
   Adrenoyl Coenzyme A + L-Carnitine <-> Coenzyme A + Ocosatetraenoylcarnitine  (cytosol)
   Genes: CPT1B or CPT1B or CPT1B or CPT1C or CPT1A or CPT1B

100. Transport into the Mitochondria (Carnitine)
   Ocosatetraenoylcarnitine [cytosol] <-> Ocosatetraenoylcarnitine [mitochondrion]
   Genes: SLC25A20 or SLC25A20

101. Carnitine Transferase, EC 2.3.1.21
   L-Carnitine + Arachidoyl Coenzyme A <-> Coenzyme A + Eicosanoylcarnitine  (cytosol)
   Genes: CPT1B or CPT1A or CPT1B or CPT1B or CPT1B or CPT1C

102. Transport into the Mitochondria (Carnitine)
   Eicosanoylcarnitine [cytosol] <-> Eicosanoylcarnitine [mitochondrion]
   Genes: SLC25A20

103. Production of Palmitoylcarnitine, EC 2.3.1.21
   L-Carnitine + Palmitoyl Coenzyme A (N-C16:0 Coenzyme A) <-> Coenzyme A + L-Palmitoylcarnitine  (cytosol)
   Genes: CPT1C or CPT1B or CPT1A or CPT1B or CPT1B
   Evidence: PMID 1988962

104. C160 Transport into the Mitochondria
   L-Palmitoylcarnitine [cytosol] <-> L-Palmitoylcarnitine [mitochondrion]
   Genes: SLC25A20
   Evidence: PMID 14598172

105. Production of Palmitoleoylcarnitine, EC 2.3.1.21
   L-Carnitine + Palmitoleyl Coenzyme A <-> Coenzyme A + Palmitoleoyl-Carnitine  (cytosol)
   Genes: CPT1B or CPT1B or CPT1B or CPT1C or CPT1A or CPT1B

106. C161 Transport into the Mitochondria
   Palmitoleoyl-Carnitine [cytosol] <-> Palmitoleoyl-Carnitine [mitochondrion]
   Genes: SLC25A20

107. Carnitine O-Palmitoyltransferase, EC 2.3.1.21
   L-Carnitine + Trans-Hexadec-2-Enoyl Coenzyme A <-> Coenzyme A + Trans-Hexadec-2-Enoyl Carnitine  (cytosol)
   Genes: CPT1C or CPT1B or CPT1B or CPT1B or CPT1A or CPT1B

108. C161 Transport into the Mitochondria
   Trans-Hexadec-2-Enoyl Carnitine [cytosol] <-> Trans-Hexadec-2-Enoyl Carnitine [mitochondrion]
   Genes: SLC25A20

109. Carnitine O-Palmitoyltransferase, EC 2.3.1.21
   L-Carnitine + 7Z-Hexadecenoyl Coenzyme A <-> Coenzyme A + Trans-Hexadec-2-Enoyl Carnitine  (cytosol)
   Genes: CPT1A or CPT1C or CPT1B

110. Production of Stearoylcarnitine, EC 2.3.1.21
   L-Carnitine + Stearoyl Coenzyme A (N-C18:0 Coenzyme A) <-> Coenzyme A + O-Octadecanoyl-R-Carnitine  (cytosol)
   Genes: CPT1B or CPT1B or CPT1C or CPT1B or CPT1A or CPT1B
   Evidence: PMID 1988962
   Note: TV (see C160CRN)

111. C180 Transport into the Mitochondria
   O-Octadecanoyl-R-Carnitine [cytosol] <-> O-Octadecanoyl-R-Carnitine [mitochondrion]
   Genes: SLC25A20
   Evidence: PMID 14598172

112. Transport of Octadecenoyl Coenzyme A into Mitochondrial Matrix, EC 2.3.1.21
   L-Carnitine + Octadecenoyl Coenzyme A (N-C18:1 Coenzyme A) <-> Coenzyme A + L-Oleoylcarnitine  (cytosol)
   Genes: CPT1C or CPT1B or CPT1A or CPT1B or CPT1B or CPT1B
   Evidence: PMID 1988962

113. C181 Transport into the Mitochondria
   L-Oleoylcarnitine [cytosol] <-> L-Oleoylcarnitine [mitochondrion]
   Genes: SLC25A20
   Evidence: PMID 14598172

114. Carnitine O-Palmitoyltransferase, EC 2.3.1.21
   L-Carnitine + 13Z-Octadecenoyl Coenzyme A <-> Coenzyme A + L-Oleoylcarnitine  (cytosol)
   Genes: CPT1A or CPT1C or CPT1B

115. Carnitine C20:4 Transferase, EC 2.3.1.21
   L-Carnitine + Arachidonoyl Coenzyme A <-> Coenzyme A + C20:4 Carnitine  (cytosol)
   Genes: CPT1A or CPT1B or CPT1B or CPT1B or CPT1B or CPT1C
   Evidence: PMID 1988962

116. Arachidonic Acid Transport into the Mitochondria
   C20:4 Carnitine [cytosol] <-> C20:4 Carnitine [mitochondrion]
   Genes: SLC25A20
   Evidence: PMID 14598172
   Note: TDV C20:4 transport

117. Carnitine C22:6 Transferase, EC 2.3.1.21
   L-Carnitine + Cervonyl Coenzyme A <-> Coenzyme A + Docosahexaenoylcarnitine  (cytosol)
   Genes: CPT1C or CPT1B or CPT1A or CPT1B or CPT1B or CPT1B
   Evidence: PMID 1988962

118. C226 Transport into the Mitochondria
   Docosahexaenoylcarnitine [cytosol] <-> Docosahexaenoylcarnitine [mitochondrion]
   Evidence: PMID 14598172

119. Carnitine O-Palmitoyltransferase, EC 2.3.1.21
   L-Carnitine + Docosa-7,10,13,16,19-All-Cis-Pentaenoyl Coenzyme A <-> Coenzyme A + 7Z,10Z,13Z,16Z,19Z-Docosapentaenoylcarnitine  (cytosol)
   Genes: CPT1B or CPT1B or CPT1B or CPT1C or CPT1A or CPT1B

120. Transport into the Mitochondria (Carnitine)
   7Z,10Z,13Z,16Z,19Z-Docosapentaenoylcarnitine [cytosol] <-> 7Z,10Z,13Z,16Z,19Z-Docosapentaenoylcarnitine [mitochondrion]
   Genes: SLC25A20

121. Carnitine O-Acetyltransferase, EC 2.3.1.7
   Acetyl Coenzyme A + L-Carnitine <-> Coenzyme A + O-Acetylcarnitine  (cytosol)
   Genes: CRAT
   Evidence: PMID 11257506, 7829107

122. Carnitine O-Palmitoyltransferase, EC 2.3.1.21
   L-Carnitine + (4Z,7Z,10Z,13Z,16Z)-Docosapentaenoyl Coenzyme A <-> Coenzyme A + 4Z,7Z,10Z,13Z,16Z-Docosapentaenoylcarnitine  (cytosol)
   Genes: CPT1B or CPT1B or CPT1B or CPT1C or CPT1A or CPT1B

123. Transport into the Mitochondria (Carnitine)
   4Z,7Z,10Z,13Z,16Z-Docosapentaenoylcarnitine [cytosol] <-> 4Z,7Z,10Z,13Z,16Z-Docosapentaenoylcarnitine [mitochondrion]
   Genes: SLC25A20

124. Carnitine O-Palmitoyltransferase, EC 2.3.1.21
   L-Carnitine + Dihomo-Gamma-Linolenyl Coenzyme A <-> Coenzyme A + 8Z,11Z,14Z-Eicosatrienoylcarnitine  (cytosol)
   Genes: CPT1B or CPT1B or CPT1B or CPT1C or CPT1A or CPT1B

125. Transport into the Mitochondria (Carnitine)
   8Z,11Z,14Z-Eicosatrienoylcarnitine [cytosol] <-> 8Z,11Z,14Z-Eicosatrienoylcarnitine [mitochondrion]
   Genes: SLC25A20

126. Dmnoncoacrncpt1, EC 1.5.99.2
   L-Carnitine + 4,8 Dimethylnonanoyl Coenzyme A <-> Coenzyme A + 4,8-Dimethylnonanoyl Carnitine  (cytosol)
   Evidence: PMID 9299016, 9819701

127. 4, 8 Dimethylnonanoyl Carnitine Transport, Mitochondrial
   4,8-Dimethylnonanoyl Carnitine [cytosol] <-> 4,8-Dimethylnonanoyl Carnitine [mitochondrion]
   Evidence: PMID 9299016, 9819701

128. Carnitine O-Palmitoyltransferase, EC 2.3.1.21
   L-Carnitine + (8Z,11Z,14Z,17Z)-Eicosatetraenoyl Coenzyme A <-> Coenzyme A + 8Z,11Z,14Z,17Z-Eicosatetraenoylcarnitine  (cytosol)
   Genes: CPT1B or CPT1B or CPT1B or CPT1C or CPT1A or CPT1B

129. Transport of 8Z,11Z,14Z,17Z-Eicosatetraenoylcarnitine, Mitochondrial
   8Z,11Z,14Z,17Z-Eicosatetraenoylcarnitine [cytosol] <-> 8Z,11Z,14Z,17Z-Eicosatetraenoylcarnitine [mitochondrion]
   Genes: SLC25A20

130. Carnitine O-Palmitoyltransferase, EC 2.3.1.21
   L-Carnitine + (2E)-Octadecenoyl Coenzyme A <-> Coenzyme A + Elaidic carnitine  (cytosol)
   Genes: CPT1B or CPT1B or CPT1B or CPT1C or CPT1A or CPT1B

131. Transport of (9E)-Octadecenoylcarnitine, Mitochondrial
   Elaidic carnitine [cytosol] <-> Elaidic carnitine [mitochondrion]
   Genes: SLC25A20

132. Carnitine O-Palmitoyltransferase, EC 2.3.1.21
   L-Carnitine + 9E-Octadecenoic Acid <-> Coenzyme A + Elaidic carnitine  (cytosol)
   Genes: CPT1A or CPT1C or CPT1B

133. Carnitine Fatty-Acyl Transferase, EC 2.3.1.21
   L-Carnitine + Heptadecanoyl Coenzyme A <-> Coenzyme A + Heptadecanoylcarnitine  (cytosol)
   Genes: CPT1B or CPT1B or CPT1A or CPT1C or CPT1B
   Evidence: PMID 1988962

134. Heptadecanoate Transport into the Mitochondria
   Heptadecanoylcarnitine [cytosol] <-> Heptadecanoylcarnitine [mitochondrion]
   Genes: SLC25A20
   Evidence: PMID 14598172

135. Carnitine O-Palmitoyltransferase, EC 2.3.1.21
   L-Carnitine + (6Z,9Z)-Octadecadienoyl Coenzyme A <-> Coenzyme A + 6Z,9Z-Octadecadienoylcarnitine  (cytosol)
   Genes: CPT1B or CPT1B or CPT1B or CPT1C or CPT1A or CPT1B

136. Transport into the Mitochondria (Carnitine)
   6Z,9Z-Octadecadienoylcarnitine [cytosol] <-> 6Z,9Z-Octadecadienoylcarnitine [mitochondrion]
   Genes: SLC25A20

137. Carnitine O-Palmitoyltransferase, EC 2.3.1.21
   L-Carnitine + Linoleic Coenzyme A <-> Coenzyme A + Linoleyl Carnitine  (cytosol)
   Genes: CPT1B or CPT1B or CPT1B or CPT1C or CPT1A or CPT1B

138. Transport into the Mitochondria (Carnitine)
   Linoleyl Carnitine [cytosol] <-> Linoleyl Carnitine [mitochondrion]
   Genes: SLC25A20

139. Carnitine O-Palmitoyltransferase, EC 2.3.1.21
   L-Carnitine + Alpha-Linolenoyl Coenzyme A <-> Coenzyme A + Alpha-Linolenyl Carnitine  (cytosol)
   Genes: CPT1B or CPT1B or CPT1B or CPT1C or CPT1A or CPT1B

140. Transport into the Mitochondria (Carnitine)
   Alpha-Linolenyl Carnitine [cytosol] <-> Alpha-Linolenyl Carnitine [mitochondrion]
   Genes: SLC25A20

141. Carnitine O-Palmitoyltransferase, EC 2.3.1.21
   L-Carnitine + Gamma-Linolenoyl Coenzyme A <-> Coenzyme A + Gamma-Linolenoylcarnitine  (cytosol)
   Genes: CPT1B or CPT1B or CPT1B or CPT1C or CPT1A or CPT1B

142. Transport into the Mitochondria (Carnitine)
   Gamma-Linolenoylcarnitine [cytosol] <-> Gamma-Linolenoylcarnitine [mitochondrion]
   Genes: SLC25A20